1362_or_mb1_mdr_rdr_dp_mb2_lib_bz_fix (JorgeAEP/JorgeEspejel_MasterThesis): Pyruvate metabolism
Organism: an organism or community that the file does not name
14 reactions and 13 genes.
The model file names no subsystems; reactions are grouped by the subsystem or pathway that their identifiers have in BiGG, VMH, KEGG or MetaCyc, so a group may be only a fragment of its pathway.

1. AADb
   Acetate + ATP <=> Diphosphate + Acetyl-adenylate  (cytosol)
   Genes: EBJKAJ_01442

2. AADa
   CoA + Acetyl-adenylate <=> Acetyl-CoA + AMP  (cytosol)
   Genes: EBJKAJ_01442

3. Phosphotransacetylase, EC 2.3.1.8
   Acetyl-CoA + Phosphate <=> Acetyl phosphate + CoA  (cytosol)
   Genes: EBJKAJ_00902

4. Acetate kinase, EC 2.7.2.1, 2.7.2.15
   Acetate + ATP <=> Acetyl phosphate + ADP  (cytosol)
   Genes: EBJKAJ_00107

5. Succinyl-CoA:acetate CoA transferase, EC 2.8.3.18
   Acetate + Succinyl-CoA <=> Acetyl-CoA + Succinate  (cytosol)
   Genes: EBJKAJ_01306

6. 2-alpha-Hydroxyethylthiamine diphosphate lipoamide
   Lipoamide + Hydroxy ethyl Thiamin diphosphate <=> Thiamine diphosphate + S-Acetyldihydrolipoamide  (cytosol)
   Genes: EBJKAJ_00896 or EBJKAJ_01949

7. Acetyl-CoA synthetase, EC 6.2.1.1
   Acetate + ATP + CoA => Acetyl-CoA + AMP + Diphosphate  (cytosol)
   Genes: EBJKAJ_01442

8. Alcohol dehydrogenase (L-lactaldehyde), EC 1.1.1.21, 1.1.1.6, 1.1.1.78
   L-Lactaldehyde + NAD+ <=> H+ + Methylglyoxal + NADH  (cytosol)
   Genes: EBJKAJ_01727

9. Aldose reductase (acetol)
   Acetol cytosol + H+ + NADPH => (S)-Propane-1,2-diol + NADP+  (cytosol)
   Genes: EBJKAJ_01727

10. D-Lactaldehyde NAD+ oxidoreductase (glutathione-formylating)
   Reduced glutathione + D-Lactaldehyde + NAD+ <=> H+ + (R)-S-Lactoylglutathione + NADH  (cytosol)
   Genes: EBJKAJ_00926

11. Sodium transport out via ABC system, EC 3.6.3.15, 3.6.3.7
   ATP [cytosol] + H2O [cytosol] + Sodium [cytosol] => ADP [cytosol] + H+ [cytosol] + Sodium [extracellular space] + Phosphate [cytosol]
   Genes: EBJKAJ_01273 and EBJKAJ_01274

12. Oxaloacetate decarboxylase, EC 1.1.1.38, 1.1.1.40, 4.1.1.3
   H+ + Oxaloacetate => CO2 + Pyruvate  (cytosol)
   Genes: EBJKAJ_01225 or EBJKAJ_01643

13. Alcohol dehydrogenase  reverse rxn  acetaldehyde   ethanol, EC 1.1.1.1, 1.1.1.71
   Acetaldehyde + H+ + NADH <=> Ethanol + NAD+  (cytosol)
   Genes: EBJKAJ_00831 or EBJKAJ_00926

14. Alcohol dehydrogenase (ethanol), EC 1.1.1.1, 1.1.1.71
   Ethanol + NAD+ <=> Acetaldehyde + H+ + NADH  (cytosol)
   Genes: EBJKAJ_00926